AGORA2 Corynebacterium accolens AH4003: Phenylalanine metabolism
Organism: Corynebacterium accolens AH4003
10 reactions and 11 genes.

- D-Erythrose 4-phosphate + H2O + Phosphoenolpyruvate → 2-Dehydro-3-deoxy-D-arabino-heptonate 7-phosphate + phosphate in the cytosol. 3-deoxy-D-arabino-heptulosonate 7-phosphate synthetase (EC 4.1.2.15), encoded by unknown gene and COM45_RS10815 and unknown gene.
- 2-Dehydro-3-deoxy-D-arabino-heptonate 7-phosphate → 3-Dehydroquinate + phosphate in the cytosol. 3-dehydroquinate synthase (EC 4.2.3.4), encoded by COM45_RS06490.
- 3-Dehydroquinate → 3-Dehydroshikimate + H2O in the cytosol. 3-dehydroquinate dehydratase, irreversible (EC 4.2.1.10), encoded by COM45_RS06485.
- 3-Dehydroshikimate + H+ + NADPH ⇌ NADP+ + Shikimate in the cytosol. shikimate dehydrogenase (EC 1.1.1.25), encoded by COM45_RS06510.
- ATP + Shikimate → ADP + H+ + Shikimate 5-phosphate in the cytosol. shikimate kinase (EC 2.7.1.71), encoded by COM45_RS06495.
- Phosphoenolpyruvate + Shikimate 5-phosphate ⇌ 5-O-(1-Carboxyvinyl)-3-phosphoshikimate + phosphate in the cytosol. 3-phosphoshikimate 1-carboxyvinyltransferase (EC 2.5.1.19), encoded by COM45_RS03140.
- 5-O-(1-Carboxyvinyl)-3-phosphoshikimate → chorismate + phosphate in the cytosol. chorismate synthase (EC 4.2.3.5), encoded by COM45_RS06500.
- L-Arogenate + Oxaloacetate ⇌ L-aspartate + Prephenate in the cytosol. L-arogenate:2-oxoglutarate aminotransferase (EC 2.6.1.57), encoded by COM45_RS01835 or COM45_RS03315.
- H+ + Prephenate → CO2 + H2O + keto-phenylpyruvate in the cytosol. prephenate dehydratase (EC 4.2.1.51), encoded by COM45_RS09230.
- 2-Oxoglutarate + L-phenylalanine ⇌ L-glutamate + keto-phenylpyruvate in the cytosol. Phenylalanine Transaminase (EC 2.6.1.1, 2.6.1.42, 2.6.1.5, 2.6.1.57, 2.6.1.58, 2.6.1.9), encoded by COM45_RS10520 and (COM45_RS01835 or COM45_RS03315).

Genes: COM45_RS06500, COM45_RS10815, COM45_RS06490, COM45_RS06485, COM45_RS01835, COM45_RS03315, COM45_RS10520, COM45_RS09230, COM45_RS03140, COM45_RS06510, COM45_RS06495